525283.9 (emmamglass/Bacterial_Pathogens_GENRE_Database): Fatty Acid Degradation
Organism: Fusobacterium nucleatum subsp. nucleatum ATCC 23726
7 reactions and 7 genes.
The model file names no subsystems; reactions are grouped by the subsystem or pathway that their identifiers have in BiGG, VMH, KEGG or MetaCyc, so a group may be only a fragment of its pathway.
Identifiers like fnu:FN1424 are KEGG genes, often of other species, which seem to stand in for this genome's matching genes.

1. Butanoyl-CoA:oxygen 2-oxidoreductase, EC 1.3.3.6, 1.3.8.1, 1.3.99.-
   FAD + Butyryl-CoA <-> Crotonyl-CoA + FADH2  (cytosol)
   Genes: fnu:FN1424 or psyt:DSAG12_01122 or fnu:FN0783 or fnu:FN1535

2. Probable Enoyl-Coa Hydratase/Isomerase, EC 4.2.1.-, 4.2.1.17, 4.2.1.55
   H2O + Crotonyl-CoA <-> (S)-3-Hydroxybutyryl-CoA  (cytosol)
   Genes: fnu:FN1020

3. Acetyl-Coa C-Acyltransferase, Putative / 3-Ketoacyl-Coa Thiolase, Putative, EC 2.3.1.9
   2 Acetyl-CoA <-> CoA + Acetoacetyl-CoA  (cytosol)
   Genes: fnu:FN0495

4. Aldehyde:NAD+ oxidoreductase, EC 1.2.1.3, 1.2.1.5
   RCHO + H2O + NAD <-> Fatty acid + NADH + 2 H+  (cytosol)
   Genes: fhw:RN87_05310

5. Lauroyl-CoA:(acceptor) 2,3-oxidoreductase, EC 1.3.3.6, 1.3.99.-, 1.3.99.13
   (2E)-Dodecenoyl-CoA + FADH2 -> Lauroyl-CoA + FAD  (cytosol)
   Genes: psyt:DSAG12_01122

6. Octanoyl-CoA:oxygen 2-oxidoreductase, EC 1.3.3.6, 1.3.99.-, 1.3.99.13
   (2E)-Octenoyl-CoA + FADH2 -> Octanoyl-CoA + FAD  (cytosol)
   Genes: psyt:DSAG12_01122

7. Decanoyl-CoA:(acceptor) 2,3-oxidoreductase, EC 1.3.3.6, 1.3.99.-, 1.3.99.13
   (2E)-Decenoyl-CoA + FADH2 -> Decanoyl-CoA + FAD  (cytosol)
   Genes: psyt:DSAG12_01122

Genes: fnu:FN1424, psyt:DSAG12_01122, fnu:FN0783, fnu:FN1535, fnu:FN0495, fhw:RN87_05310, fnu:FN1020